Path2Models BMID000000140736: Ascorbate and aldarate metabolism
Organism: Sphingobium chlorophenolicum L-1
7 reactions and 11 genes.
The model assigns no subsystems; reactions are grouped by the KEGG pathway of their KEGG reaction, so a group may be only a fragment of its pathway. Arrows are two-way because the pipeline did not curate directions.

- H2O + UDP-D-glucose(2-) + 2 NAD(+) <=> 3 H(+) + 2 NADH(2-) + UDP-alpha-D-glucuronate(3-) in the intracellular. UDP-glucose:NAD+ 6-oxidoreductase (EC 1.1.1.22), encoded by Sphch_0389 or Sphch_0982 or MetaCyc_GJJA_390_MONOMER or MetaCyc_GJJA_392_MONOMER or MetaCyc_GJJA_1000_MONOMER.
- pyruvate + 2-hydroxy-3-oxopropanoate <=> 2-dehydro-3-deoxy-D-glucarate(2-) in the intracellular. R03277 (EC 4.1.2.20), encoded by Sphch_4072 or MetaCyc_GJJA_4139_MONOMER.
- pyruvate + 2-hydroxy-3-oxopropanoate <=> 5-dehydro-4-deoxy-D-glucarate(2-) in the intracellular. 5-Dehydro-4-deoxy-D-glucarate tartronate-semialdehyde-lyase (EC 4.1.2.20), encoded by Sphch_4072 or MetaCyc_GJJA_4139_MONOMER.
- H(+) + 5-dehydro-4-deoxy-D-glucarate(2-) <=> CO(2) + H2O + 2,5-dioxopentanoate in the intracellular. 5-Dehydro-4-deoxy-D-glucarate hydro-lyase (decarboxylating) (EC 4.2.1.41), encoded by Sphch_3093 or MetaCyc_GJJA_3148_MONOMER.
- H2O + 5-dehydro-4-deoxy-D-glucarate(2-) <=> D-glucarate in the intracellular. D-Glucarate hydro-lyase (EC 4.2.1.40), no gene assigned.
- H2O + 5-dehydro-4-deoxy-D-glucarate(2-) <=> D-galactarate in the intracellular. galactarate hydro-lyase (5-dehydro-4-deoxy-D-glucarate-forming) (EC 4.2.1.42), no gene assigned.
- H2O + L-gulono-1,4-lactone <=> H(+) + L-gulonate in the intracellular. L-Gulono-1,4-lactone lactonohydrolase (EC 3.1.1.17, 3.1.1.25), encoded by Sphch_3563 or Sphch_4060.